Valine, leucine and isoleucine biosynthesis in Gardnerella vaginalis
Subsystem of 2702.457 (emmamglass/bacterialvaginosis_interactions), a genome-scale metabolic model of Gardnerella vaginalis. It holds 4 reactions and 3 genes.
The model file names no subsystems; reactions are grouped by the subsystem or pathway that their identifiers have in BiGG, VMH, KEGG or MetaCyc, so a group may be only a fragment of its pathway.
The model names genes by KEGG entries, such as gva:HMPREF0424_1043. These are probably homologs, not this organism's own genes.

reaction | equation | compartment | EC | gene rule | PMID
rxn27667_c: Acetolactate Synthase | Pyruvate + H+ + 2-Oxobutyrate <-> CO2 + 2-Aceto-2-hydroxybutanoate | cytosol | 2.2.1.6 | gva:HMPREF0424_1043 | -
rxn30334_c: (S)-2-acetolactate pyruvate-lyase (carboxylating) | 2 Pyruvate + H+ -> CO2 + (2S)-2-hydroxy-2-methyl-3-oxobutanoate | cytosol | 2.2.1.6, 4.1.3.18 | gva:HMPREF0424_1043 | -
rxn29946_c: Valine--Pyruvate Aminotransferase | Pyruvate + L-Valine <-> L-Alanine + 3-Methyl-2-oxobutanoate | cytosol | 2.6.1.66 | gva:HMPREF0424_1311 or gva:HMPREF0424_0819 | -
rxn15467_c: (R)-2,3-Dihydroxy-3-methylbutanoate hydro-lyase | (2R)-2,3-dihydroxy-3-methylbutanoate -> H2O + 3-Methyl-2-oxobutanoate | cytosol | 4.2.1.9 | - | -